One subsystem of Lactobacillus dextrinicus DSM 20335 (Tjmoutinho/Lactobacillus), a genome-scale metabolic model of Lapidilactobacillus dextrinicus DSM 20335: 5 reactions and 4 genes.
The model file names no subsystems; reactions are grouped by the subsystem or pathway that their identifiers have in BiGG, VMH, KEGG or MetaCyc, so a group may be only a fragment of its pathway.

- ATP + Thiamin <-> AMP + TPP + H+ in the cytosol. ATP:thiamine diphosphotransferase (EC 2.7.6.2), encoded by 1423738_._3_._peg_._1013.
- ATP + H+ + Thiamine phosphate <-> ADP + TPP in the cytosol. ATP:thiamin-phosphate phosphotransferase (EC 2.7.4.16), encoded by 1423738_._3_._peg_._1461.
- H2O + Thiamin -> H+ + Toxopyrimidine + 4-Methyl-5--2-hydroxyethyl-thiazole in the cytosol. Thiamin hydrolase (EC 3.5.99.2), encoded by 1423738_._3_._peg_._842.
- ATP + Toxopyrimidine <-> ADP + H+ + 4-Amino-5-phosphomethyl-2-methylpyrimidine in the cytosol. ATP:4-amino-5-hydroxymethyl-2-methylpyrimidine 5-phosphotransferase (EC 2.7.1.49), encoded by 1423738_._3_._peg_._778.
- ATP + H+ + 4-Amino-5-phosphomethyl-2-methylpyrimidine <-> ADP + 4-Amino-2-methyl-5-diphosphomethylpyrimidine in the cytosol. ATP:4-amino-2-methyl-5-phosphomethylpyrimidine phosphotransferase (EC 2.7.4.7), encoded by 1423738_._3_._peg_._778.

Subsystem: Thiamine metabolism